CoA synthesis in Acinetobacter baumannii 3990
Subsystem of AGORA2 Acinetobacter baumannii 3990, a genome-scale metabolic model of Acinetobacter baumannii 3990, version 2.01. It holds 11 reactions and 8 genes.

1. acyl-carrier protein synthase (ACPS1), EC 2.7.8.7
   apoprotein + CoA → acyl carrier protein + H+ + adenosine 3,5-bismonophosphate(4-)  (cytosol)

2. 3-methyl-2-oxobutanoate hydroxymethyltransferase (MOHMT), EC 2.1.2.11
   3-methyl-2-oxobutanoate + H2O + 5,10-Methylenetetrahydrofolate → 2-Dehydropantoate + 5,6,7,8-Tetrahydrofolate  (cytosol)
   Genes: 886888.3.33.peg

3. 2 dehydropantoate 2 reductase (DPRr), EC 1.1.1.169
   2-Dehydropantoate + H+ + NADPH ⇌ NADP+ + (R)-Pantoate  (cytosol)
   Genes: AB3990_RS0100340

4. pantothenate synthase (PANTS), EC 6.3.2.1
   beta-alanine + ATP + (R)-Pantoate → AMP + H+ + (R)-Pantothenate + Diphosphate  (cytosol)
   Genes: 886888.3.32.peg

5. Pantothenate Kinase (PNTK), EC 2.7.1.33
   ATP + (R)-Pantothenate → D-4-Phosphopantothenate + ADP + H+  (cytosol)
   Genes: 886888.3.2891_9.peg

6. Phosphopantothenate-Cysteine Ligase (PPNCL3), EC 6.3.2.-, 6.3.2.5
   D-4-Phosphopantothenate + ATP + L-cysteine → N-((R)-4-Phosphopantothenoyl)-L-cysteine + AMP + H+ + Diphosphate  (cytosol)
   Genes: AB3990_RS0110085

7. Phosphopantothenoylcysteine Decarboxylase (PPCDC), EC 4.1.1.36
   N-((R)-4-Phosphopantothenoyl)-L-cysteine + H+ → CO2 + Pantetheine 4-phosphate  (cytosol)
   Genes: 886888.3.1984.peg

8. Phosphopantetheine Adenylyltransferase (Ec 2.7.7.3) (PTPAT)
   ATP + H+ + Pantetheine 4-phosphate → Dephospho-CoA + Diphosphate  (cytosol)
   Genes: 886888.3.2937_15.peg

9. Dephospho Coenzyme A Kinase (DPCOAK), EC 2.7.1.24
   ATP + Dephospho-CoA → ADP + CoA + H+  (cytosol)
   Genes: 886888.3.3363_12.peg

10. ATP:Pantothenate 4-Phosphotransferase (r0578), EC 2.7.1.33
   ATP + pantetheine ⇌ ADP + H+ + Pantetheine 4-phosphate  (cytosol)
   Genes: 886888.3.2891_9.peg

11. (R)-4-Phosphopantothenate:L-Cysteine Ligase Ec:6.3.2.5 (r0671)
   D-4-Phosphopantothenate + CTP + L-cysteine → N-((R)-4-Phosphopantothenoyl)-L-cysteine + CMP + H+ + Diphosphate  (cytosol)
   Genes: 886888.3.1984.peg